beta-Alanine metabolism in Yarrowia lipolytica CLIB122
Subsystem of blankName (JBiaggi/GECKO), a genome-scale metabolic model of Yarrowia lipolytica CLIB122. It holds 4 reactions and 4 genes.

1. aldehyde dehydrogenase (3-aminopropanal, NAD) (172_EXP_1)
   NAD + 3-aminopropanal + H2O + 1.71933 prot_Q6C9V7 → 2 H+_p+1 + NADH + beta-alanine  (cytoplasm)
   Genes: YALI0D07942g

2. L-aspartate 1-carboxy-lyase (beta-alanine-forming) (R00489)
   H+_p+1 + L-aspartate + 19.8332 prot_Q6CE40 → beta-alanine + CO2  (cytoplasm)
   Genes: YALI0B18759g

3. aldehyde dehydrogenase (3-aminopropanal, NAD) (172_EXP_2)
   NAD + 3-aminopropanal + H2O + 1.18082 prot_Q6C2W9 → 2 H+_p+1 + NADH + beta-alanine  (cytoplasm)
   Genes: YALI0F04444g

4. deoxyhypusine synthase, cytosolic/mitochondrial (331)
   H2O [cytoplasm] + spermidine [cytoplasm] + ubiquinone-6 [mitochondrion] + 0.158511 prot_Q6CG56 [cytoplasm] → 4-aminobutanal [cytoplasm] + trimethylenediamine [cytoplasm] + ubiquinol-6 [mitochondrion]
   Genes: YALI0B00726g